EMBL GEMs Clostridium methylpentosum DSM 5476: Amino acids and related molecules
Organism: Clostridium methylpentosum DSM 5476
4 reactions and 3 genes.
The model file names no subsystems; reactions are grouped by the subsystem or pathway that their identifiers have in BiGG, VMH, KEGG or MetaCyc, so a group may be only a fragment of its pathway.

1. Imidazole glycerol 3 phosphate synthase (IG3PS_1), EC 2.4.2.-, 4.1.3.-, 4.3.2.
   L-Glutamine + 5-[(5-phospho-1-deoxyribulos-1-ylamino)methylideneamino]-1-(5-phosphoribosyl)imidazole-4-carboxamide => 5-Amino-1-(5-Phospho-D-ribosyl)imidazole-4-carboxamide + D-erythro-1-(Imidazol-4-yl)glycerol 3-phosphate + L-Glutamate + 2 H+  (cytosol)
   Genes: WP_006354324.1

2. Histidinol phosphate transaminase (HSTPTr), EC 2.6.1.9
   L-Glutamate + 3-(Imidazol-4-yl)-2-oxopropyl phosphate => 2-Oxoglutarate + H+ + L-Histidinol phosphate  (cytosol)
   Genes: WP_006354326.1

3. Phosphoribosyl AMP cyclohydrolase (PRAMPC_1), EC 3.5.4.19
   H+ + H2O + 1-(5-Phosphoribosyl)-AMP => 1-(5-Phosphoribosyl)-5-[(5-phosphoribosylamino)methylideneamino]imidazole-4-carboxamide  (cytosol)
   Genes: WP_006354323.1

4. O succinylhomoserine lyase  methanethiol (SHSL3), EC 4.2.99.9
   O-Succinyl-L-homoserine + Methanethiol => H+ + L-Methionine + Succinate  (cytosol)